Exchange and demand reactions in an organism or community that the file does not name
Subsystem of carveme_model (C-CoMP-STC/GEM-mit1002), a genome-scale metabolic model of an organism or community that the file does not name. It holds 4 reactions.

Boundary reactions, extracellular space, both ways: 2-Oxobutanoate; Myo-Inositol.

Boundary reactions, cytosol, leaves the system: 2-Octaprenyl-6-hydroxyphenol.

Boundary reactions, cytosol, both ways: L-Glutamate.